One subsystem of pcm.v1 (emilpaulitz/PCM), a genome-scale metabolic model of Arabidopsis thaliana: 3 reactions and 2 genes.

- H2O, water + Linamarin → beta-D-Glucose + Acetone cyanohydrin in the chloroplast. beta-D-glucoside glucohydrolase, encoded by Q41761 or P49235. Imported from aragem model, gpr from Uniprot
- H2O, water + Dhurrin → beta-D-Glucose + (S)-4-Hydroxymandelonitrile in the chloroplast. beta-D-glucoside glucohydrolase, encoded by Q41761 or P49235. Imported from aragem model, gpr from Uniprot
- H2O, water + Lotaustralin → beta-D-Glucose + (2R)-2-Hydroxy-2-methylbutanenitrile in the chloroplast. beta-D-glucoside glucohydrolase, encoded by Q41761 or P49235. Imported from aragem model, gpr from Uniprot

Genes: Q41761, P49235

Subsystem: Cyanoamino acid metabolism